modelKMX_PHO (edkerk/pcSecYeastSpecies): Reactions with no subsystem (part 72 of 106)
Organism: an organism or community that the file does not name
17128 reactions and 738 genes.

15039. r_KLMA_20774_peptide_translation
   733 ATP + 1466 H2O + 733 GTP + 22 Val-tRNA(Val) + 20 Ile-tRNA(Ile) + 37 Leu-tRNA(Leu) + 5 Trp-tRNA(Trp) + 5 Met-tRNA(Met) + 4 Cys-tRNA(Cys) + 8 His-tRNA(His) + 20 Tyr-tRNA(Tyr) + 19 Ala-tRNA(Ala) + 10 Asn-tRNA(Asn) + 13 Gln-tRNA(Gln) + 32 Gly-tRNA(Gly) + 23 Lys-tRNA(Lys) + 15 Phe-tRNA(Phe) + 19 Pro-tRNA(Pro) + 26 Ser-tRNA(Ser) + 18 Thr-tRNA(Thr) + 22 Asp-tRNA(Asp) + 24 s_0428 + 24 s_0748 → 1466 H+ + 733 ADP + 1466 phosphate + 733 GDP + 22 tRNA(Val), cytoplasmic + 20 tRNA(Ile), cytoplasmic + 37 tRNA(Leu), cytoplasmic + 5 tRNA(Trp), cytoplasmic + 5 tRNA(Met), cytoplasmic + 4 tRNA(Cys), cytoplasmic + 8 tRNA(His), cytoplasmic + 20 tRNA(Tyr), cytoplasmic + 19 tRNA(Ala), cytoplasmic + 10 tRNA(Asn), cytoplasmic + 13 tRNA(Gln), cytoplasmic + 32 tRNA(Gly), cytoplasmic + 23 tRNA(Lys), cytoplasmic + 15 tRNA(Phe), cytoplasmic + 19 tRNA(Pro), cytoplasmic + 26 tRNA(Ser), cytoplasmic + 18 tRNA(Thr), cytoplasmic + 22 tRNA(Asp), cytoplasmic + KLMA 20774 peptide + 24 s_1583 + 24 s_1591  (cytoplasm)

15040. r_KLMA_20779_peptide_translation
   455 ATP + 910 H2O + 455 GTP + 13 Val-tRNA(Val) + 10 Ile-tRNA(Ile) + 26 Leu-tRNA(Leu) + 3 Trp-tRNA(Trp) + 6 Met-tRNA(Met) + 5 Cys-tRNA(Cys) + 4 His-tRNA(His) + 7 Tyr-tRNA(Tyr) + 10 Ala-tRNA(Ala) + 7 Asn-tRNA(Asn) + 11 Gln-tRNA(Gln) + 12 Gly-tRNA(Gly) + 17 Lys-tRNA(Lys) + 9 Phe-tRNA(Phe) + 18 Pro-tRNA(Pro) + 16 Ser-tRNA(Ser) + 15 Thr-tRNA(Thr) + 14 Asp-tRNA(Asp) + 11 s_0428 + 13 s_0748 → 910 H+ + 455 ADP + 910 phosphate + 455 GDP + 13 tRNA(Val), cytoplasmic + 10 tRNA(Ile), cytoplasmic + 26 tRNA(Leu), cytoplasmic + 3 tRNA(Trp), cytoplasmic + 6 tRNA(Met), cytoplasmic + 5 tRNA(Cys), cytoplasmic + 4 tRNA(His), cytoplasmic + 7 tRNA(Tyr), cytoplasmic + 10 tRNA(Ala), cytoplasmic + 7 tRNA(Asn), cytoplasmic + 11 tRNA(Gln), cytoplasmic + 12 tRNA(Gly), cytoplasmic + 17 tRNA(Lys), cytoplasmic + 9 tRNA(Phe), cytoplasmic + 18 tRNA(Pro), cytoplasmic + 16 tRNA(Ser), cytoplasmic + 15 tRNA(Thr), cytoplasmic + 14 tRNA(Asp), cytoplasmic + KLMA 20779 peptide + 11 s_1583 + 13 s_1591  (cytoplasm)

15041. r_KLMA_20781_peptide_translation
   1395 ATP + 2790 H2O + 1395 GTP + 48 Val-tRNA(Val) + 31 Ile-tRNA(Ile) + 62 Leu-tRNA(Leu) + 13 Trp-tRNA(Trp) + 14 Met-tRNA(Met) + 9 Cys-tRNA(Cys) + 21 His-tRNA(His) + 26 Tyr-tRNA(Tyr) + 38 Ala-tRNA(Ala) + 26 Asn-tRNA(Asn) + 26 Gln-tRNA(Gln) + 65 Gly-tRNA(Gly) + 47 Lys-tRNA(Lys) + 35 Phe-tRNA(Phe) + 34 Pro-tRNA(Pro) + 40 Ser-tRNA(Ser) + 42 Thr-tRNA(Thr) + 46 Asp-tRNA(Asp) + 29 s_0428 + 45 s_0748 → 2790 H+ + 1395 ADP + 2790 phosphate + 1395 GDP + 48 tRNA(Val), cytoplasmic + 31 tRNA(Ile), cytoplasmic + 62 tRNA(Leu), cytoplasmic + 13 tRNA(Trp), cytoplasmic + 14 tRNA(Met), cytoplasmic + 9 tRNA(Cys), cytoplasmic + 21 tRNA(His), cytoplasmic + 26 tRNA(Tyr), cytoplasmic + 38 tRNA(Ala), cytoplasmic + 26 tRNA(Asn), cytoplasmic + 26 tRNA(Gln), cytoplasmic + 65 tRNA(Gly), cytoplasmic + 47 tRNA(Lys), cytoplasmic + 35 tRNA(Phe), cytoplasmic + 34 tRNA(Pro), cytoplasmic + 40 tRNA(Ser), cytoplasmic + 42 tRNA(Thr), cytoplasmic + 46 tRNA(Asp), cytoplasmic + KLMA 20781 peptide + 29 s_1583 + 45 s_1591  (cytoplasm)

15042. r_KLMA_20795_peptide_translation
   599 ATP + 1198 H2O + 599 GTP + 31 Val-tRNA(Val) + 18 Ile-tRNA(Ile) + 25 Leu-tRNA(Leu) + 4 Trp-tRNA(Trp) + 11 Met-tRNA(Met) + 3 Cys-tRNA(Cys) + 3 His-tRNA(His) + 10 Tyr-tRNA(Tyr) + 20 Ala-tRNA(Ala) + 7 Asn-tRNA(Asn) + 14 Gln-tRNA(Gln) + 30 Gly-tRNA(Gly) + 24 Lys-tRNA(Lys) + 17 Phe-tRNA(Phe) + 14 Pro-tRNA(Pro) + 21 Ser-tRNA(Ser) + 15 Thr-tRNA(Thr) + 9 Asp-tRNA(Asp) + 11 s_0428 + 12 s_0748 → 1198 H+ + 599 ADP + 1198 phosphate + 599 GDP + 31 tRNA(Val), cytoplasmic + 18 tRNA(Ile), cytoplasmic + 25 tRNA(Leu), cytoplasmic + 4 tRNA(Trp), cytoplasmic + 11 tRNA(Met), cytoplasmic + 3 tRNA(Cys), cytoplasmic + 3 tRNA(His), cytoplasmic + 10 tRNA(Tyr), cytoplasmic + 20 tRNA(Ala), cytoplasmic + 7 tRNA(Asn), cytoplasmic + 14 tRNA(Gln), cytoplasmic + 30 tRNA(Gly), cytoplasmic + 24 tRNA(Lys), cytoplasmic + 17 tRNA(Phe), cytoplasmic + 14 tRNA(Pro), cytoplasmic + 21 tRNA(Ser), cytoplasmic + 15 tRNA(Thr), cytoplasmic + 9 tRNA(Asp), cytoplasmic + KLMA 20795 peptide + 11 s_1583 + 12 s_1591  (cytoplasm)

15043. r_KLMA_20796_peptide_translation
   639 ATP + 1278 H2O + 639 GTP + 16 Val-tRNA(Val) + 20 Ile-tRNA(Ile) + 36 Leu-tRNA(Leu) + 4 Trp-tRNA(Trp) + 7 Met-tRNA(Met) + 7 Cys-tRNA(Cys) + 9 His-tRNA(His) + 9 Tyr-tRNA(Tyr) + 17 Ala-tRNA(Ala) + 36 Asn-tRNA(Asn) + 11 Gln-tRNA(Gln) + 15 Gly-tRNA(Gly) + 24 Lys-tRNA(Lys) + 15 Phe-tRNA(Phe) + 9 Pro-tRNA(Pro) + 28 Ser-tRNA(Ser) + 12 Thr-tRNA(Thr) + 15 Asp-tRNA(Asp) + 10 s_0428 + 19 s_0748 → 1278 H+ + 639 ADP + 1278 phosphate + 639 GDP + 16 tRNA(Val), cytoplasmic + 20 tRNA(Ile), cytoplasmic + 36 tRNA(Leu), cytoplasmic + 4 tRNA(Trp), cytoplasmic + 7 tRNA(Met), cytoplasmic + 7 tRNA(Cys), cytoplasmic + 9 tRNA(His), cytoplasmic + 9 tRNA(Tyr), cytoplasmic + 17 tRNA(Ala), cytoplasmic + 36 tRNA(Asn), cytoplasmic + 11 tRNA(Gln), cytoplasmic + 15 tRNA(Gly), cytoplasmic + 24 tRNA(Lys), cytoplasmic + 15 tRNA(Phe), cytoplasmic + 9 tRNA(Pro), cytoplasmic + 28 tRNA(Ser), cytoplasmic + 12 tRNA(Thr), cytoplasmic + 15 tRNA(Asp), cytoplasmic + KLMA 20796 peptide + 10 s_1583 + 19 s_1591  (cytoplasm)

15044. r_KLMA_20798_peptide_translation
   485 ATP + 970 H2O + 485 GTP + 17 Val-tRNA(Val) + 17 Ile-tRNA(Ile) + 12 Leu-tRNA(Leu) + Trp-tRNA(Trp) + 6 Met-tRNA(Met) + 3 Cys-tRNA(Cys) + 2 His-tRNA(His) + 12 Tyr-tRNA(Tyr) + 24 Ala-tRNA(Ala) + 7 Asn-tRNA(Asn) + 7 Gln-tRNA(Gln) + 9 Gly-tRNA(Gly) + 18 Lys-tRNA(Lys) + 19 Phe-tRNA(Phe) + 14 Pro-tRNA(Pro) + 11 Ser-tRNA(Ser) + 16 Thr-tRNA(Thr) + 16 Asp-tRNA(Asp) + 17 s_0428 + 14 s_0748 → 970 H+ + 485 ADP + 970 phosphate + 485 GDP + 17 tRNA(Val), cytoplasmic + 17 tRNA(Ile), cytoplasmic + 12 tRNA(Leu), cytoplasmic + tRNA(Trp), cytoplasmic + 6 tRNA(Met), cytoplasmic + 3 tRNA(Cys), cytoplasmic + 2 tRNA(His), cytoplasmic + 12 tRNA(Tyr), cytoplasmic + 24 tRNA(Ala), cytoplasmic + 7 tRNA(Asn), cytoplasmic + 7 tRNA(Gln), cytoplasmic + 9 tRNA(Gly), cytoplasmic + 18 tRNA(Lys), cytoplasmic + 19 tRNA(Phe), cytoplasmic + 14 tRNA(Pro), cytoplasmic + 11 tRNA(Ser), cytoplasmic + 16 tRNA(Thr), cytoplasmic + 16 tRNA(Asp), cytoplasmic + KLMA 20798 peptide + 17 s_1583 + 14 s_1591  (cytoplasm)

15045. r_KLMA_20808_peptide_translation
   1627 ATP + 3254 H2O + 1627 GTP + 50 Val-tRNA(Val) + 45 Ile-tRNA(Ile) + 100 Leu-tRNA(Leu) + 4 Trp-tRNA(Trp) + 15 Met-tRNA(Met) + 6 Cys-tRNA(Cys) + 7 His-tRNA(His) + 18 Tyr-tRNA(Tyr) + 49 Ala-tRNA(Ala) + 47 Asn-tRNA(Asn) + 38 Gln-tRNA(Gln) + 35 Gly-tRNA(Gly) + 73 Lys-tRNA(Lys) + 31 Phe-tRNA(Phe) + 22 Pro-tRNA(Pro) + 72 Ser-tRNA(Ser) + 40 Thr-tRNA(Thr) + 65 Asp-tRNA(Asp) + 35 s_0428 + 61 s_0748 → 3254 H+ + 1627 ADP + 3254 phosphate + 1627 GDP + 50 tRNA(Val), cytoplasmic + 45 tRNA(Ile), cytoplasmic + 100 tRNA(Leu), cytoplasmic + 4 tRNA(Trp), cytoplasmic + 15 tRNA(Met), cytoplasmic + 6 tRNA(Cys), cytoplasmic + 7 tRNA(His), cytoplasmic + 18 tRNA(Tyr), cytoplasmic + 49 tRNA(Ala), cytoplasmic + 47 tRNA(Asn), cytoplasmic + 38 tRNA(Gln), cytoplasmic + 35 tRNA(Gly), cytoplasmic + 73 tRNA(Lys), cytoplasmic + 31 tRNA(Phe), cytoplasmic + 22 tRNA(Pro), cytoplasmic + 72 tRNA(Ser), cytoplasmic + 40 tRNA(Thr), cytoplasmic + 65 tRNA(Asp), cytoplasmic + KLMA 20808 peptide + 35 s_1583 + 61 s_1591  (cytoplasm)

15046. r_KLMA_20811_peptide_translation
   857 ATP + 1714 H2O + 857 GTP + 25 Val-tRNA(Val) + 30 Ile-tRNA(Ile) + 35 Leu-tRNA(Leu) + 7 Trp-tRNA(Trp) + 11 Met-tRNA(Met) + Cys-tRNA(Cys) + 10 His-tRNA(His) + 22 Tyr-tRNA(Tyr) + 30 Ala-tRNA(Ala) + 24 Asn-tRNA(Asn) + 8 Gln-tRNA(Gln) + 25 Gly-tRNA(Gly) + 40 Lys-tRNA(Lys) + 23 Phe-tRNA(Phe) + 16 Pro-tRNA(Pro) + 23 Ser-tRNA(Ser) + 24 Thr-tRNA(Thr) + 24 Asp-tRNA(Asp) + 14 s_0428 + 36 s_0748 → 1714 H+ + 857 ADP + 1714 phosphate + 857 GDP + 25 tRNA(Val), cytoplasmic + 30 tRNA(Ile), cytoplasmic + 35 tRNA(Leu), cytoplasmic + 7 tRNA(Trp), cytoplasmic + 11 tRNA(Met), cytoplasmic + tRNA(Cys), cytoplasmic + 10 tRNA(His), cytoplasmic + 22 tRNA(Tyr), cytoplasmic + 30 tRNA(Ala), cytoplasmic + 24 tRNA(Asn), cytoplasmic + 8 tRNA(Gln), cytoplasmic + 25 tRNA(Gly), cytoplasmic + 40 tRNA(Lys), cytoplasmic + 23 tRNA(Phe), cytoplasmic + 16 tRNA(Pro), cytoplasmic + 23 tRNA(Ser), cytoplasmic + 24 tRNA(Thr), cytoplasmic + 24 tRNA(Asp), cytoplasmic + KLMA 20811 peptide + 14 s_1583 + 36 s_1591  (cytoplasm)

15047. r_KLMA_20817_peptide_translation
   1129 ATP + 2258 H2O + 1129 GTP + 35 Val-tRNA(Val) + 49 Ile-tRNA(Ile) + 75 Leu-tRNA(Leu) + 4 Trp-tRNA(Trp) + 6 Met-tRNA(Met) + 3 Cys-tRNA(Cys) + 16 His-tRNA(His) + 24 Tyr-tRNA(Tyr) + 9 Ala-tRNA(Ala) + 35 Asn-tRNA(Asn) + 16 Gln-tRNA(Gln) + 23 Gly-tRNA(Gly) + 45 Lys-tRNA(Lys) + 17 Phe-tRNA(Phe) + 27 Pro-tRNA(Pro) + 58 Ser-tRNA(Ser) + 29 Thr-tRNA(Thr) + 37 Asp-tRNA(Asp) + 27 s_0428 + 29 s_0748 → 2258 H+ + 1129 ADP + 2258 phosphate + 1129 GDP + 35 tRNA(Val), cytoplasmic + 49 tRNA(Ile), cytoplasmic + 75 tRNA(Leu), cytoplasmic + 4 tRNA(Trp), cytoplasmic + 6 tRNA(Met), cytoplasmic + 3 tRNA(Cys), cytoplasmic + 16 tRNA(His), cytoplasmic + 24 tRNA(Tyr), cytoplasmic + 9 tRNA(Ala), cytoplasmic + 35 tRNA(Asn), cytoplasmic + 16 tRNA(Gln), cytoplasmic + 23 tRNA(Gly), cytoplasmic + 45 tRNA(Lys), cytoplasmic + 17 tRNA(Phe), cytoplasmic + 27 tRNA(Pro), cytoplasmic + 58 tRNA(Ser), cytoplasmic + 29 tRNA(Thr), cytoplasmic + 37 tRNA(Asp), cytoplasmic + KLMA 20817 peptide + 27 s_1583 + 29 s_1591  (cytoplasm)

15048. r_KLMA_20826_peptide_translation
   1023 ATP + 2046 H2O + 1023 GTP + 35 Val-tRNA(Val) + 37 Ile-tRNA(Ile) + 48 Leu-tRNA(Leu) + 17 Trp-tRNA(Trp) + 20 Met-tRNA(Met) + 9 Cys-tRNA(Cys) + 9 His-tRNA(His) + 23 Tyr-tRNA(Tyr) + 32 Ala-tRNA(Ala) + 23 Asn-tRNA(Asn) + 13 Gln-tRNA(Gln) + 35 Gly-tRNA(Gly) + 29 Lys-tRNA(Lys) + 27 Phe-tRNA(Phe) + 15 Pro-tRNA(Pro) + 54 Ser-tRNA(Ser) + 28 Thr-tRNA(Thr) + 18 Asp-tRNA(Asp) + 17 s_0428 + 22 s_0748 → 2046 H+ + 1023 ADP + 2046 phosphate + 1023 GDP + 35 tRNA(Val), cytoplasmic + 37 tRNA(Ile), cytoplasmic + 48 tRNA(Leu), cytoplasmic + 17 tRNA(Trp), cytoplasmic + 20 tRNA(Met), cytoplasmic + 9 tRNA(Cys), cytoplasmic + 9 tRNA(His), cytoplasmic + 23 tRNA(Tyr), cytoplasmic + 32 tRNA(Ala), cytoplasmic + 23 tRNA(Asn), cytoplasmic + 13 tRNA(Gln), cytoplasmic + 35 tRNA(Gly), cytoplasmic + 29 tRNA(Lys), cytoplasmic + 27 tRNA(Phe), cytoplasmic + 15 tRNA(Pro), cytoplasmic + 54 tRNA(Ser), cytoplasmic + 28 tRNA(Thr), cytoplasmic + 18 tRNA(Asp), cytoplasmic + KLMA 20826 peptide + 17 s_1583 + 22 s_1591  (cytoplasm)

15049. r_KLMA_20827_peptide_translation
   1117 ATP + 2234 H2O + 1117 GTP + 39 Val-tRNA(Val) + 27 Ile-tRNA(Ile) + 50 Leu-tRNA(Leu) + 10 Trp-tRNA(Trp) + 17 Met-tRNA(Met) + 13 Cys-tRNA(Cys) + 9 His-tRNA(His) + 19 Tyr-tRNA(Tyr) + 30 Ala-tRNA(Ala) + 27 Asn-tRNA(Asn) + 12 Gln-tRNA(Gln) + 45 Gly-tRNA(Gly) + 37 Lys-tRNA(Lys) + 26 Phe-tRNA(Phe) + 34 Pro-tRNA(Pro) + 39 Ser-tRNA(Ser) + 37 Thr-tRNA(Thr) + 27 Asp-tRNA(Asp) + 18 s_0428 + 42 s_0748 → 2234 H+ + 1117 ADP + 2234 phosphate + 1117 GDP + 39 tRNA(Val), cytoplasmic + 27 tRNA(Ile), cytoplasmic + 50 tRNA(Leu), cytoplasmic + 10 tRNA(Trp), cytoplasmic + 17 tRNA(Met), cytoplasmic + 13 tRNA(Cys), cytoplasmic + 9 tRNA(His), cytoplasmic + 19 tRNA(Tyr), cytoplasmic + 30 tRNA(Ala), cytoplasmic + 27 tRNA(Asn), cytoplasmic + 12 tRNA(Gln), cytoplasmic + 45 tRNA(Gly), cytoplasmic + 37 tRNA(Lys), cytoplasmic + 26 tRNA(Phe), cytoplasmic + 34 tRNA(Pro), cytoplasmic + 39 tRNA(Ser), cytoplasmic + 37 tRNA(Thr), cytoplasmic + 27 tRNA(Asp), cytoplasmic + KLMA 20827 peptide + 18 s_1583 + 42 s_1591  (cytoplasm)

15050. r_KLMA_20829_peptide_translation
   945 ATP + 1890 H2O + 945 GTP + 16 Val-tRNA(Val) + 19 Ile-tRNA(Ile) + 58 Leu-tRNA(Leu) + 6 Trp-tRNA(Trp) + 4 Met-tRNA(Met) + 8 Cys-tRNA(Cys) + 12 His-tRNA(His) + 30 Tyr-tRNA(Tyr) + 23 Ala-tRNA(Ala) + 36 Asn-tRNA(Asn) + 19 Gln-tRNA(Gln) + 26 Gly-tRNA(Gly) + 23 Lys-tRNA(Lys) + 25 Phe-tRNA(Phe) + 17 Pro-tRNA(Pro) + 45 Ser-tRNA(Ser) + 29 Thr-tRNA(Thr) + 26 Asp-tRNA(Asp) + 16 s_0428 + 34 s_0748 → 1890 H+ + 945 ADP + 1890 phosphate + 945 GDP + 16 tRNA(Val), cytoplasmic + 19 tRNA(Ile), cytoplasmic + 58 tRNA(Leu), cytoplasmic + 6 tRNA(Trp), cytoplasmic + 4 tRNA(Met), cytoplasmic + 8 tRNA(Cys), cytoplasmic + 12 tRNA(His), cytoplasmic + 30 tRNA(Tyr), cytoplasmic + 23 tRNA(Ala), cytoplasmic + 36 tRNA(Asn), cytoplasmic + 19 tRNA(Gln), cytoplasmic + 26 tRNA(Gly), cytoplasmic + 23 tRNA(Lys), cytoplasmic + 25 tRNA(Phe), cytoplasmic + 17 tRNA(Pro), cytoplasmic + 45 tRNA(Ser), cytoplasmic + 29 tRNA(Thr), cytoplasmic + 26 tRNA(Asp), cytoplasmic + KLMA 20829 peptide + 16 s_1583 + 34 s_1591  (cytoplasm)

15051. r_KLMA_20830_peptide_translation
   1163 ATP + 2326 H2O + 1163 GTP + 42 Val-tRNA(Val) + 41 Ile-tRNA(Ile) + 44 Leu-tRNA(Leu) + 7 Trp-tRNA(Trp) + 21 Met-tRNA(Met) + 11 Cys-tRNA(Cys) + 10 His-tRNA(His) + 30 Tyr-tRNA(Tyr) + 46 Ala-tRNA(Ala) + 28 Asn-tRNA(Asn) + 14 Gln-tRNA(Gln) + 42 Gly-tRNA(Gly) + 31 Lys-tRNA(Lys) + 43 Phe-tRNA(Phe) + 24 Pro-tRNA(Pro) + 53 Ser-tRNA(Ser) + 27 Thr-tRNA(Thr) + 18 Asp-tRNA(Asp) + 24 s_0428 + 25 s_0748 → 2326 H+ + 1163 ADP + 2326 phosphate + 1163 GDP + 42 tRNA(Val), cytoplasmic + 41 tRNA(Ile), cytoplasmic + 44 tRNA(Leu), cytoplasmic + 7 tRNA(Trp), cytoplasmic + 21 tRNA(Met), cytoplasmic + 11 tRNA(Cys), cytoplasmic + 10 tRNA(His), cytoplasmic + 30 tRNA(Tyr), cytoplasmic + 46 tRNA(Ala), cytoplasmic + 28 tRNA(Asn), cytoplasmic + 14 tRNA(Gln), cytoplasmic + 42 tRNA(Gly), cytoplasmic + 31 tRNA(Lys), cytoplasmic + 43 tRNA(Phe), cytoplasmic + 24 tRNA(Pro), cytoplasmic + 53 tRNA(Ser), cytoplasmic + 27 tRNA(Thr), cytoplasmic + 18 tRNA(Asp), cytoplasmic + KLMA 20830 peptide + 24 s_1583 + 25 s_1591  (cytoplasm)

15052. r_KLMA_20831_peptide_translation
   979 ATP + 1958 H2O + 979 GTP + 27 Val-tRNA(Val) + 41 Ile-tRNA(Ile) + 48 Leu-tRNA(Leu) + 5 Trp-tRNA(Trp) + 21 Met-tRNA(Met) + 12 Cys-tRNA(Cys) + 14 His-tRNA(His) + 17 Tyr-tRNA(Tyr) + 36 Ala-tRNA(Ala) + 25 Asn-tRNA(Asn) + 16 Gln-tRNA(Gln) + 34 Gly-tRNA(Gly) + 32 Lys-tRNA(Lys) + 22 Phe-tRNA(Phe) + 21 Pro-tRNA(Pro) + 28 Ser-tRNA(Ser) + 24 Thr-tRNA(Thr) + 27 Asp-tRNA(Asp) + 14 s_0428 + 25 s_0748 → 1958 H+ + 979 ADP + 1958 phosphate + 979 GDP + 27 tRNA(Val), cytoplasmic + 41 tRNA(Ile), cytoplasmic + 48 tRNA(Leu), cytoplasmic + 5 tRNA(Trp), cytoplasmic + 21 tRNA(Met), cytoplasmic + 12 tRNA(Cys), cytoplasmic + 14 tRNA(His), cytoplasmic + 17 tRNA(Tyr), cytoplasmic + 36 tRNA(Ala), cytoplasmic + 25 tRNA(Asn), cytoplasmic + 16 tRNA(Gln), cytoplasmic + 34 tRNA(Gly), cytoplasmic + 32 tRNA(Lys), cytoplasmic + 22 tRNA(Phe), cytoplasmic + 21 tRNA(Pro), cytoplasmic + 28 tRNA(Ser), cytoplasmic + 24 tRNA(Thr), cytoplasmic + 27 tRNA(Asp), cytoplasmic + KLMA 20831 peptide + 14 s_1583 + 25 s_1591  (cytoplasm)

15053. r_KLMA_20832_peptide_translation
   459 ATP + 918 H2O + 459 GTP + 15 Val-tRNA(Val) + 17 Ile-tRNA(Ile) + 26 Leu-tRNA(Leu) + 2 Trp-tRNA(Trp) + 6 Met-tRNA(Met) + 4 Cys-tRNA(Cys) + 6 His-tRNA(His) + 4 Tyr-tRNA(Tyr) + 8 Ala-tRNA(Ala) + 8 Asn-tRNA(Asn) + 5 Gln-tRNA(Gln) + 18 Gly-tRNA(Gly) + 16 Lys-tRNA(Lys) + 11 Phe-tRNA(Phe) + 11 Pro-tRNA(Pro) + 12 Ser-tRNA(Ser) + 23 Thr-tRNA(Thr) + 16 Asp-tRNA(Asp) + 7 s_0428 + 14 s_0748 → 918 H+ + 459 ADP + 918 phosphate + 459 GDP + 15 tRNA(Val), cytoplasmic + 17 tRNA(Ile), cytoplasmic + 26 tRNA(Leu), cytoplasmic + 2 tRNA(Trp), cytoplasmic + 6 tRNA(Met), cytoplasmic + 4 tRNA(Cys), cytoplasmic + 6 tRNA(His), cytoplasmic + 4 tRNA(Tyr), cytoplasmic + 8 tRNA(Ala), cytoplasmic + 8 tRNA(Asn), cytoplasmic + 5 tRNA(Gln), cytoplasmic + 18 tRNA(Gly), cytoplasmic + 16 tRNA(Lys), cytoplasmic + 11 tRNA(Phe), cytoplasmic + 11 tRNA(Pro), cytoplasmic + 12 tRNA(Ser), cytoplasmic + 23 tRNA(Thr), cytoplasmic + 16 tRNA(Asp), cytoplasmic + KLMA 20832 peptide + 7 s_1583 + 14 s_1591  (cytoplasm)

15054. r_KLMA_20833_peptide_translation
   1073 ATP + 2146 H2O + 1073 GTP + 45 Val-tRNA(Val) + 37 Ile-tRNA(Ile) + 59 Leu-tRNA(Leu) + 11 Trp-tRNA(Trp) + 18 Met-tRNA(Met) + 10 Cys-tRNA(Cys) + 10 His-tRNA(His) + 18 Tyr-tRNA(Tyr) + 45 Ala-tRNA(Ala) + 16 Asn-tRNA(Asn) + 10 Gln-tRNA(Gln) + 33 Gly-tRNA(Gly) + 21 Lys-tRNA(Lys) + 31 Phe-tRNA(Phe) + 18 Pro-tRNA(Pro) + 68 Ser-tRNA(Ser) + 32 Thr-tRNA(Thr) + 14 Asp-tRNA(Asp) + 20 s_0428 + 20 s_0748 → 2146 H+ + 1073 ADP + 2146 phosphate + 1073 GDP + 45 tRNA(Val), cytoplasmic + 37 tRNA(Ile), cytoplasmic + 59 tRNA(Leu), cytoplasmic + 11 tRNA(Trp), cytoplasmic + 18 tRNA(Met), cytoplasmic + 10 tRNA(Cys), cytoplasmic + 10 tRNA(His), cytoplasmic + 18 tRNA(Tyr), cytoplasmic + 45 tRNA(Ala), cytoplasmic + 16 tRNA(Asn), cytoplasmic + 10 tRNA(Gln), cytoplasmic + 33 tRNA(Gly), cytoplasmic + 21 tRNA(Lys), cytoplasmic + 31 tRNA(Phe), cytoplasmic + 18 tRNA(Pro), cytoplasmic + 68 tRNA(Ser), cytoplasmic + 32 tRNA(Thr), cytoplasmic + 14 tRNA(Asp), cytoplasmic + KLMA 20833 peptide + 20 s_1583 + 20 s_1591  (cytoplasm)

15055. r_KLMA_20834_peptide_translation
   1109 ATP + 2218 H2O + 1109 GTP + 28 Val-tRNA(Val) + 46 Ile-tRNA(Ile) + 53 Leu-tRNA(Leu) + 4 Trp-tRNA(Trp) + 13 Met-tRNA(Met) + 7 Cys-tRNA(Cys) + 10 His-tRNA(His) + 21 Tyr-tRNA(Tyr) + 34 Ala-tRNA(Ala) + 19 Asn-tRNA(Asn) + 17 Gln-tRNA(Gln) + 39 Gly-tRNA(Gly) + 38 Lys-tRNA(Lys) + 24 Phe-tRNA(Phe) + 45 Pro-tRNA(Pro) + 40 Ser-tRNA(Ser) + 33 Thr-tRNA(Thr) + 36 Asp-tRNA(Asp) + 12 s_0428 + 35 s_0748 → 2218 H+ + 1109 ADP + 2218 phosphate + 1109 GDP + 28 tRNA(Val), cytoplasmic + 46 tRNA(Ile), cytoplasmic + 53 tRNA(Leu), cytoplasmic + 4 tRNA(Trp), cytoplasmic + 13 tRNA(Met), cytoplasmic + 7 tRNA(Cys), cytoplasmic + 10 tRNA(His), cytoplasmic + 21 tRNA(Tyr), cytoplasmic + 34 tRNA(Ala), cytoplasmic + 19 tRNA(Asn), cytoplasmic + 17 tRNA(Gln), cytoplasmic + 39 tRNA(Gly), cytoplasmic + 38 tRNA(Lys), cytoplasmic + 24 tRNA(Phe), cytoplasmic + 45 tRNA(Pro), cytoplasmic + 40 tRNA(Ser), cytoplasmic + 33 tRNA(Thr), cytoplasmic + 36 tRNA(Asp), cytoplasmic + KLMA 20834 peptide + 12 s_1583 + 35 s_1591  (cytoplasm)

15056. r_KLMA_30001_peptide_translation
   1137 ATP + 2274 H2O + 1137 GTP + 56 Val-tRNA(Val) + 41 Ile-tRNA(Ile) + 58 Leu-tRNA(Leu) + 4 Trp-tRNA(Trp) + 22 Met-tRNA(Met) + 10 Cys-tRNA(Cys) + 7 His-tRNA(His) + 21 Tyr-tRNA(Tyr) + 56 Ala-tRNA(Ala) + 20 Asn-tRNA(Asn) + 17 Gln-tRNA(Gln) + 49 Gly-tRNA(Gly) + 28 Lys-tRNA(Lys) + 39 Phe-tRNA(Phe) + 15 Pro-tRNA(Pro) + 49 Ser-tRNA(Ser) + 25 Thr-tRNA(Thr) + 13 Asp-tRNA(Asp) + 13 s_0428 + 25 s_0748 → 2274 H+ + 1137 ADP + 2274 phosphate + 1137 GDP + 56 tRNA(Val), cytoplasmic + 41 tRNA(Ile), cytoplasmic + 58 tRNA(Leu), cytoplasmic + 4 tRNA(Trp), cytoplasmic + 22 tRNA(Met), cytoplasmic + 10 tRNA(Cys), cytoplasmic + 7 tRNA(His), cytoplasmic + 21 tRNA(Tyr), cytoplasmic + 56 tRNA(Ala), cytoplasmic + 20 tRNA(Asn), cytoplasmic + 17 tRNA(Gln), cytoplasmic + 49 tRNA(Gly), cytoplasmic + 28 tRNA(Lys), cytoplasmic + 39 tRNA(Phe), cytoplasmic + 15 tRNA(Pro), cytoplasmic + 49 tRNA(Ser), cytoplasmic + 25 tRNA(Thr), cytoplasmic + 13 tRNA(Asp), cytoplasmic + KLMA 30001 peptide + 13 s_1583 + 25 s_1591  (cytoplasm)

15057. r_KLMA_30009_peptide_translation
   2053 ATP + 4106 H2O + 2053 GTP + 74 Val-tRNA(Val) + 54 Ile-tRNA(Ile) + 75 Leu-tRNA(Leu) + 19 Trp-tRNA(Trp) + 10 Met-tRNA(Met) + 7 Cys-tRNA(Cys) + 37 His-tRNA(His) + 54 Tyr-tRNA(Tyr) + 49 Ala-tRNA(Ala) + 58 Asn-tRNA(Asn) + 28 Gln-tRNA(Gln) + 68 Gly-tRNA(Gly) + 82 Lys-tRNA(Lys) + 58 Phe-tRNA(Phe) + 51 Pro-tRNA(Pro) + 62 Ser-tRNA(Ser) + 49 Thr-tRNA(Thr) + 75 Asp-tRNA(Asp) + 34 s_0428 + 82 s_0748 → 4106 H+ + 2053 ADP + 4106 phosphate + 2053 GDP + 74 tRNA(Val), cytoplasmic + 54 tRNA(Ile), cytoplasmic + 75 tRNA(Leu), cytoplasmic + 19 tRNA(Trp), cytoplasmic + 10 tRNA(Met), cytoplasmic + 7 tRNA(Cys), cytoplasmic + 37 tRNA(His), cytoplasmic + 54 tRNA(Tyr), cytoplasmic + 49 tRNA(Ala), cytoplasmic + 58 tRNA(Asn), cytoplasmic + 28 tRNA(Gln), cytoplasmic + 68 tRNA(Gly), cytoplasmic + 82 tRNA(Lys), cytoplasmic + 58 tRNA(Phe), cytoplasmic + 51 tRNA(Pro), cytoplasmic + 62 tRNA(Ser), cytoplasmic + 49 tRNA(Thr), cytoplasmic + 75 tRNA(Asp), cytoplasmic + KLMA 30009 peptide + 34 s_1583 + 82 s_1591  (cytoplasm)

15058. r_KLMA_30010_peptide_translation
   1177 ATP + 2354 H2O + 1177 GTP + 43 Val-tRNA(Val) + 37 Ile-tRNA(Ile) + 58 Leu-tRNA(Leu) + 8 Trp-tRNA(Trp) + 19 Met-tRNA(Met) + 9 Cys-tRNA(Cys) + 9 His-tRNA(His) + 27 Tyr-tRNA(Tyr) + 49 Ala-tRNA(Ala) + 28 Asn-tRNA(Asn) + 16 Gln-tRNA(Gln) + 43 Gly-tRNA(Gly) + 32 Lys-tRNA(Lys) + 39 Phe-tRNA(Phe) + 19 Pro-tRNA(Pro) + 49 Ser-tRNA(Ser) + 30 Thr-tRNA(Thr) + 20 Asp-tRNA(Asp) + 22 s_0428 + 31 s_0748 → 2354 H+ + 1177 ADP + 2354 phosphate + 1177 GDP + 43 tRNA(Val), cytoplasmic + 37 tRNA(Ile), cytoplasmic + 58 tRNA(Leu), cytoplasmic + 8 tRNA(Trp), cytoplasmic + 19 tRNA(Met), cytoplasmic + 9 tRNA(Cys), cytoplasmic + 9 tRNA(His), cytoplasmic + 27 tRNA(Tyr), cytoplasmic + 49 tRNA(Ala), cytoplasmic + 28 tRNA(Asn), cytoplasmic + 16 tRNA(Gln), cytoplasmic + 43 tRNA(Gly), cytoplasmic + 32 tRNA(Lys), cytoplasmic + 39 tRNA(Phe), cytoplasmic + 19 tRNA(Pro), cytoplasmic + 49 tRNA(Ser), cytoplasmic + 30 tRNA(Thr), cytoplasmic + 20 tRNA(Asp), cytoplasmic + KLMA 30010 peptide + 22 s_1583 + 31 s_1591  (cytoplasm)

15059. r_KLMA_30011_peptide_translation
   1693 ATP + 3386 H2O + 1693 GTP + 69 Val-tRNA(Val) + 45 Ile-tRNA(Ile) + 72 Leu-tRNA(Leu) + 11 Trp-tRNA(Trp) + 12 Met-tRNA(Met) + 5 Cys-tRNA(Cys) + 13 His-tRNA(His) + 30 Tyr-tRNA(Tyr) + 55 Ala-tRNA(Ala) + 48 Asn-tRNA(Asn) + 20 Gln-tRNA(Gln) + 73 Gly-tRNA(Gly) + 68 Lys-tRNA(Lys) + 41 Phe-tRNA(Phe) + 32 Pro-tRNA(Pro) + 60 Ser-tRNA(Ser) + 41 Thr-tRNA(Thr) + 54 Asp-tRNA(Asp) + 31 s_0428 + 66 s_0748 → 3386 H+ + 1693 ADP + 3386 phosphate + 1693 GDP + 69 tRNA(Val), cytoplasmic + 45 tRNA(Ile), cytoplasmic + 72 tRNA(Leu), cytoplasmic + 11 tRNA(Trp), cytoplasmic + 12 tRNA(Met), cytoplasmic + 5 tRNA(Cys), cytoplasmic + 13 tRNA(His), cytoplasmic + 30 tRNA(Tyr), cytoplasmic + 55 tRNA(Ala), cytoplasmic + 48 tRNA(Asn), cytoplasmic + 20 tRNA(Gln), cytoplasmic + 73 tRNA(Gly), cytoplasmic + 68 tRNA(Lys), cytoplasmic + 41 tRNA(Phe), cytoplasmic + 32 tRNA(Pro), cytoplasmic + 60 tRNA(Ser), cytoplasmic + 41 tRNA(Thr), cytoplasmic + 54 tRNA(Asp), cytoplasmic + KLMA 30011 peptide + 31 s_1583 + 66 s_1591  (cytoplasm)

15060. r_KLMA_30013_peptide_translation
   1129 ATP + 2258 H2O + 1129 GTP + 35 Val-tRNA(Val) + 30 Ile-tRNA(Ile) + 62 Leu-tRNA(Leu) + 5 Trp-tRNA(Trp) + 14 Met-tRNA(Met) + 4 Cys-tRNA(Cys) + 13 His-tRNA(His) + 20 Tyr-tRNA(Tyr) + 38 Ala-tRNA(Ala) + 30 Asn-tRNA(Asn) + 21 Gln-tRNA(Gln) + 36 Gly-tRNA(Gly) + 49 Lys-tRNA(Lys) + 26 Phe-tRNA(Phe) + 21 Pro-tRNA(Pro) + 34 Ser-tRNA(Ser) + 30 Thr-tRNA(Thr) + 31 Asp-tRNA(Asp) + 24 s_0428 + 41 s_0748 → 2258 H+ + 1129 ADP + 2258 phosphate + 1129 GDP + 35 tRNA(Val), cytoplasmic + 30 tRNA(Ile), cytoplasmic + 62 tRNA(Leu), cytoplasmic + 5 tRNA(Trp), cytoplasmic + 14 tRNA(Met), cytoplasmic + 4 tRNA(Cys), cytoplasmic + 13 tRNA(His), cytoplasmic + 20 tRNA(Tyr), cytoplasmic + 38 tRNA(Ala), cytoplasmic + 30 tRNA(Asn), cytoplasmic + 21 tRNA(Gln), cytoplasmic + 36 tRNA(Gly), cytoplasmic + 49 tRNA(Lys), cytoplasmic + 26 tRNA(Phe), cytoplasmic + 21 tRNA(Pro), cytoplasmic + 34 tRNA(Ser), cytoplasmic + 30 tRNA(Thr), cytoplasmic + 31 tRNA(Asp), cytoplasmic + KLMA 30013 peptide + 24 s_1583 + 41 s_1591  (cytoplasm)

15061. r_KLMA_30016_peptide_translation
   621 ATP + 1242 H2O + 621 GTP + 18 Val-tRNA(Val) + 25 Ile-tRNA(Ile) + 28 Leu-tRNA(Leu) + 6 Trp-tRNA(Trp) + 3 Met-tRNA(Met) + Cys-tRNA(Cys) + 5 His-tRNA(His) + 9 Tyr-tRNA(Tyr) + 22 Ala-tRNA(Ala) + 19 Asn-tRNA(Asn) + 10 Gln-tRNA(Gln) + 19 Gly-tRNA(Gly) + 26 Lys-tRNA(Lys) + 9 Phe-tRNA(Phe) + 19 Pro-tRNA(Pro) + 19 Ser-tRNA(Ser) + 23 Thr-tRNA(Thr) + 20 Asp-tRNA(Asp) + 10 s_0428 + 19 s_0748 → 1242 H+ + 621 ADP + 1242 phosphate + 621 GDP + 18 tRNA(Val), cytoplasmic + 25 tRNA(Ile), cytoplasmic + 28 tRNA(Leu), cytoplasmic + 6 tRNA(Trp), cytoplasmic + 3 tRNA(Met), cytoplasmic + tRNA(Cys), cytoplasmic + 5 tRNA(His), cytoplasmic + 9 tRNA(Tyr), cytoplasmic + 22 tRNA(Ala), cytoplasmic + 19 tRNA(Asn), cytoplasmic + 10 tRNA(Gln), cytoplasmic + 19 tRNA(Gly), cytoplasmic + 26 tRNA(Lys), cytoplasmic + 9 tRNA(Phe), cytoplasmic + 19 tRNA(Pro), cytoplasmic + 19 tRNA(Ser), cytoplasmic + 23 tRNA(Thr), cytoplasmic + 20 tRNA(Asp), cytoplasmic + KLMA 30016 peptide + 10 s_1583 + 19 s_1591  (cytoplasm)

15062. r_KLMA_30017_peptide_translation
   1141 ATP + 2282 H2O + 1141 GTP + 45 Val-tRNA(Val) + 61 Ile-tRNA(Ile) + 43 Leu-tRNA(Leu) + 11 Trp-tRNA(Trp) + 16 Met-tRNA(Met) + 12 Cys-tRNA(Cys) + 10 His-tRNA(His) + 24 Tyr-tRNA(Tyr) + 45 Ala-tRNA(Ala) + 23 Asn-tRNA(Asn) + 12 Gln-tRNA(Gln) + 41 Gly-tRNA(Gly) + 20 Lys-tRNA(Lys) + 41 Phe-tRNA(Phe) + 24 Pro-tRNA(Pro) + 48 Ser-tRNA(Ser) + 34 Thr-tRNA(Thr) + 16 Asp-tRNA(Asp) + 22 s_0428 + 22 s_0748 → 2282 H+ + 1141 ADP + 2282 phosphate + 1141 GDP + 45 tRNA(Val), cytoplasmic + 61 tRNA(Ile), cytoplasmic + 43 tRNA(Leu), cytoplasmic + 11 tRNA(Trp), cytoplasmic + 16 tRNA(Met), cytoplasmic + 12 tRNA(Cys), cytoplasmic + 10 tRNA(His), cytoplasmic + 24 tRNA(Tyr), cytoplasmic + 45 tRNA(Ala), cytoplasmic + 23 tRNA(Asn), cytoplasmic + 12 tRNA(Gln), cytoplasmic + 41 tRNA(Gly), cytoplasmic + 20 tRNA(Lys), cytoplasmic + 41 tRNA(Phe), cytoplasmic + 24 tRNA(Pro), cytoplasmic + 48 tRNA(Ser), cytoplasmic + 34 tRNA(Thr), cytoplasmic + 16 tRNA(Asp), cytoplasmic + KLMA 30017 peptide + 22 s_1583 + 22 s_1591  (cytoplasm)

15063. r_KLMA_30018_peptide_translation
   685 ATP + 1370 H2O + 685 GTP + 28 Val-tRNA(Val) + 19 Ile-tRNA(Ile) + 33 Leu-tRNA(Leu) + 3 Trp-tRNA(Trp) + 3 Met-tRNA(Met) + 2 Cys-tRNA(Cys) + 8 His-tRNA(His) + 13 Tyr-tRNA(Tyr) + 28 Ala-tRNA(Ala) + 19 Asn-tRNA(Asn) + 13 Gln-tRNA(Gln) + 17 Gly-tRNA(Gly) + 30 Lys-tRNA(Lys) + 18 Phe-tRNA(Phe) + 11 Pro-tRNA(Pro) + 18 Ser-tRNA(Ser) + 24 Thr-tRNA(Thr) + 22 Asp-tRNA(Asp) + 9 s_0428 + 24 s_0748 → 1370 H+ + 685 ADP + 1370 phosphate + 685 GDP + 28 tRNA(Val), cytoplasmic + 19 tRNA(Ile), cytoplasmic + 33 tRNA(Leu), cytoplasmic + 3 tRNA(Trp), cytoplasmic + 3 tRNA(Met), cytoplasmic + 2 tRNA(Cys), cytoplasmic + 8 tRNA(His), cytoplasmic + 13 tRNA(Tyr), cytoplasmic + 28 tRNA(Ala), cytoplasmic + 19 tRNA(Asn), cytoplasmic + 13 tRNA(Gln), cytoplasmic + 17 tRNA(Gly), cytoplasmic + 30 tRNA(Lys), cytoplasmic + 18 tRNA(Phe), cytoplasmic + 11 tRNA(Pro), cytoplasmic + 18 tRNA(Ser), cytoplasmic + 24 tRNA(Thr), cytoplasmic + 22 tRNA(Asp), cytoplasmic + KLMA 30018 peptide + 9 s_1583 + 24 s_1591  (cytoplasm)

15064. r_KLMA_30019_peptide_translation
   1077 ATP + 2154 H2O + 1077 GTP + 39 Val-tRNA(Val) + 38 Ile-tRNA(Ile) + 39 Leu-tRNA(Leu) + 9 Trp-tRNA(Trp) + 3 Met-tRNA(Met) + Cys-tRNA(Cys) + 11 His-tRNA(His) + 18 Tyr-tRNA(Tyr) + 26 Ala-tRNA(Ala) + 22 Asn-tRNA(Asn) + 13 Gln-tRNA(Gln) + 36 Gly-tRNA(Gly) + 44 Lys-tRNA(Lys) + 31 Phe-tRNA(Phe) + 28 Pro-tRNA(Pro) + 46 Ser-tRNA(Ser) + 33 Thr-tRNA(Thr) + 36 Asp-tRNA(Asp) + 23 s_0428 + 42 s_0748 → 2154 H+ + 1077 ADP + 2154 phosphate + 1077 GDP + 39 tRNA(Val), cytoplasmic + 38 tRNA(Ile), cytoplasmic + 39 tRNA(Leu), cytoplasmic + 9 tRNA(Trp), cytoplasmic + 3 tRNA(Met), cytoplasmic + tRNA(Cys), cytoplasmic + 11 tRNA(His), cytoplasmic + 18 tRNA(Tyr), cytoplasmic + 26 tRNA(Ala), cytoplasmic + 22 tRNA(Asn), cytoplasmic + 13 tRNA(Gln), cytoplasmic + 36 tRNA(Gly), cytoplasmic + 44 tRNA(Lys), cytoplasmic + 31 tRNA(Phe), cytoplasmic + 28 tRNA(Pro), cytoplasmic + 46 tRNA(Ser), cytoplasmic + 33 tRNA(Thr), cytoplasmic + 36 tRNA(Asp), cytoplasmic + KLMA 30019 peptide + 23 s_1583 + 42 s_1591  (cytoplasm)

15065. r_KLMA_30024_peptide_translation
   793 ATP + 1586 H2O + 793 GTP + 31 Val-tRNA(Val) + 25 Ile-tRNA(Ile) + 39 Leu-tRNA(Leu) + 4 Trp-tRNA(Trp) + 13 Met-tRNA(Met) + 3 Cys-tRNA(Cys) + 13 His-tRNA(His) + 15 Tyr-tRNA(Tyr) + 33 Ala-tRNA(Ala) + 16 Asn-tRNA(Asn) + 18 Gln-tRNA(Gln) + 22 Gly-tRNA(Gly) + 36 Lys-tRNA(Lys) + 12 Phe-tRNA(Phe) + 20 Pro-tRNA(Pro) + 24 Ser-tRNA(Ser) + 21 Thr-tRNA(Thr) + 20 Asp-tRNA(Asp) + 4 s_0428 + 27 s_0748 → 1586 H+ + 793 ADP + 1586 phosphate + 793 GDP + 31 tRNA(Val), cytoplasmic + 25 tRNA(Ile), cytoplasmic + 39 tRNA(Leu), cytoplasmic + 4 tRNA(Trp), cytoplasmic + 13 tRNA(Met), cytoplasmic + 3 tRNA(Cys), cytoplasmic + 13 tRNA(His), cytoplasmic + 15 tRNA(Tyr), cytoplasmic + 33 tRNA(Ala), cytoplasmic + 16 tRNA(Asn), cytoplasmic + 18 tRNA(Gln), cytoplasmic + 22 tRNA(Gly), cytoplasmic + 36 tRNA(Lys), cytoplasmic + 12 tRNA(Phe), cytoplasmic + 20 tRNA(Pro), cytoplasmic + 24 tRNA(Ser), cytoplasmic + 21 tRNA(Thr), cytoplasmic + 20 tRNA(Asp), cytoplasmic + KLMA 30024 peptide + 4 s_1583 + 27 s_1591  (cytoplasm)

15066. r_KLMA_30028_peptide_translation
   1249 ATP + 2498 H2O + 1249 GTP + 56 Val-tRNA(Val) + 30 Ile-tRNA(Ile) + 58 Leu-tRNA(Leu) + 8 Trp-tRNA(Trp) + 13 Met-tRNA(Met) + 6 Cys-tRNA(Cys) + 18 His-tRNA(His) + 28 Tyr-tRNA(Tyr) + 37 Ala-tRNA(Ala) + 44 Asn-tRNA(Asn) + 26 Gln-tRNA(Gln) + 34 Gly-tRNA(Gly) + 41 Lys-tRNA(Lys) + 32 Phe-tRNA(Phe) + 22 Pro-tRNA(Pro) + 37 Ser-tRNA(Ser) + 31 Thr-tRNA(Thr) + 39 Asp-tRNA(Asp) + 32 s_0428 + 32 s_0748 → 2498 H+ + 1249 ADP + 2498 phosphate + 1249 GDP + 56 tRNA(Val), cytoplasmic + 30 tRNA(Ile), cytoplasmic + 58 tRNA(Leu), cytoplasmic + 8 tRNA(Trp), cytoplasmic + 13 tRNA(Met), cytoplasmic + 6 tRNA(Cys), cytoplasmic + 18 tRNA(His), cytoplasmic + 28 tRNA(Tyr), cytoplasmic + 37 tRNA(Ala), cytoplasmic + 44 tRNA(Asn), cytoplasmic + 26 tRNA(Gln), cytoplasmic + 34 tRNA(Gly), cytoplasmic + 41 tRNA(Lys), cytoplasmic + 32 tRNA(Phe), cytoplasmic + 22 tRNA(Pro), cytoplasmic + 37 tRNA(Ser), cytoplasmic + 31 tRNA(Thr), cytoplasmic + 39 tRNA(Asp), cytoplasmic + KLMA 30028 peptide + 32 s_1583 + 32 s_1591  (cytoplasm)

15067. r_KLMA_30029_peptide_translation
   987 ATP + 1974 H2O + 987 GTP + 49 Val-tRNA(Val) + 30 Ile-tRNA(Ile) + 45 Leu-tRNA(Leu) + 3 Trp-tRNA(Trp) + 9 Met-tRNA(Met) + 6 Cys-tRNA(Cys) + 11 His-tRNA(His) + 16 Tyr-tRNA(Tyr) + 37 Ala-tRNA(Ala) + 18 Asn-tRNA(Asn) + 20 Gln-tRNA(Gln) + 38 Gly-tRNA(Gly) + 30 Lys-tRNA(Lys) + 17 Phe-tRNA(Phe) + 16 Pro-tRNA(Pro) + 35 Ser-tRNA(Ser) + 26 Thr-tRNA(Thr) + 25 Asp-tRNA(Asp) + 24 s_0428 + 38 s_0748 → 1974 H+ + 987 ADP + 1974 phosphate + 987 GDP + 49 tRNA(Val), cytoplasmic + 30 tRNA(Ile), cytoplasmic + 45 tRNA(Leu), cytoplasmic + 3 tRNA(Trp), cytoplasmic + 9 tRNA(Met), cytoplasmic + 6 tRNA(Cys), cytoplasmic + 11 tRNA(His), cytoplasmic + 16 tRNA(Tyr), cytoplasmic + 37 tRNA(Ala), cytoplasmic + 18 tRNA(Asn), cytoplasmic + 20 tRNA(Gln), cytoplasmic + 38 tRNA(Gly), cytoplasmic + 30 tRNA(Lys), cytoplasmic + 17 tRNA(Phe), cytoplasmic + 16 tRNA(Pro), cytoplasmic + 35 tRNA(Ser), cytoplasmic + 26 tRNA(Thr), cytoplasmic + 25 tRNA(Asp), cytoplasmic + KLMA 30029 peptide + 24 s_1583 + 38 s_1591  (cytoplasm)

15068. r_KLMA_30031_peptide_translation
   809 ATP + 1618 H2O + 809 GTP + 26 Val-tRNA(Val) + 24 Ile-tRNA(Ile) + 34 Leu-tRNA(Leu) + 11 Trp-tRNA(Trp) + 8 Met-tRNA(Met) + 8 His-tRNA(His) + 10 Tyr-tRNA(Tyr) + 29 Ala-tRNA(Ala) + 22 Asn-tRNA(Asn) + 17 Gln-tRNA(Gln) + 18 Gly-tRNA(Gly) + 35 Lys-tRNA(Lys) + 23 Phe-tRNA(Phe) + 21 Pro-tRNA(Pro) + 21 Ser-tRNA(Ser) + 26 Thr-tRNA(Thr) + 26 Asp-tRNA(Asp) + 19 s_0428 + 26 s_0748 → 1618 H+ + 809 ADP + 1618 phosphate + 809 GDP + 26 tRNA(Val), cytoplasmic + 24 tRNA(Ile), cytoplasmic + 34 tRNA(Leu), cytoplasmic + 11 tRNA(Trp), cytoplasmic + 8 tRNA(Met), cytoplasmic + 8 tRNA(His), cytoplasmic + 10 tRNA(Tyr), cytoplasmic + 29 tRNA(Ala), cytoplasmic + 22 tRNA(Asn), cytoplasmic + 17 tRNA(Gln), cytoplasmic + 18 tRNA(Gly), cytoplasmic + 35 tRNA(Lys), cytoplasmic + 23 tRNA(Phe), cytoplasmic + 21 tRNA(Pro), cytoplasmic + 21 tRNA(Ser), cytoplasmic + 26 tRNA(Thr), cytoplasmic + 26 tRNA(Asp), cytoplasmic + KLMA 30031 peptide + 19 s_1583 + 26 s_1591  (cytoplasm)

15069. r_KLMA_30034_peptide_translation
   2595 ATP + 5190 H2O + 2595 GTP + 85 Val-tRNA(Val) + 101 Ile-tRNA(Ile) + 159 Leu-tRNA(Leu) + 17 Trp-tRNA(Trp) + 35 Met-tRNA(Met) + 22 Cys-tRNA(Cys) + 17 His-tRNA(His) + 45 Tyr-tRNA(Tyr) + 78 Ala-tRNA(Ala) + 58 Asn-tRNA(Asn) + 54 Gln-tRNA(Gln) + 71 Gly-tRNA(Gly) + 69 Lys-tRNA(Lys) + 61 Phe-tRNA(Phe) + 27 Pro-tRNA(Pro) + 127 Ser-tRNA(Ser) + 82 Thr-tRNA(Thr) + 57 Asp-tRNA(Asp) + 67 s_0428 + 65 s_0748 → 5190 H+ + 2595 ADP + 5190 phosphate + 2595 GDP + 85 tRNA(Val), cytoplasmic + 101 tRNA(Ile), cytoplasmic + 159 tRNA(Leu), cytoplasmic + 17 tRNA(Trp), cytoplasmic + 35 tRNA(Met), cytoplasmic + 22 tRNA(Cys), cytoplasmic + 17 tRNA(His), cytoplasmic + 45 tRNA(Tyr), cytoplasmic + 78 tRNA(Ala), cytoplasmic + 58 tRNA(Asn), cytoplasmic + 54 tRNA(Gln), cytoplasmic + 71 tRNA(Gly), cytoplasmic + 69 tRNA(Lys), cytoplasmic + 61 tRNA(Phe), cytoplasmic + 27 tRNA(Pro), cytoplasmic + 127 tRNA(Ser), cytoplasmic + 82 tRNA(Thr), cytoplasmic + 57 tRNA(Asp), cytoplasmic + KLMA 30034 peptide + 67 s_1583 + 65 s_1591  (cytoplasm)

15070. r_KLMA_30035_peptide_translation
   437 ATP + 874 H2O + 437 GTP + 12 Val-tRNA(Val) + 12 Ile-tRNA(Ile) + 27 Leu-tRNA(Leu) + Trp-tRNA(Trp) + 8 Met-tRNA(Met) + 2 Cys-tRNA(Cys) + 5 His-tRNA(His) + 16 Tyr-tRNA(Tyr) + 22 Ala-tRNA(Ala) + 7 Asn-tRNA(Asn) + 7 Gln-tRNA(Gln) + 16 Gly-tRNA(Gly) + 11 Lys-tRNA(Lys) + 15 Phe-tRNA(Phe) + 6 Pro-tRNA(Pro) + 16 Ser-tRNA(Ser) + 11 Thr-tRNA(Thr) + 8 Asp-tRNA(Asp) + 7 s_0428 + 9 s_0748 → 874 H+ + 437 ADP + 874 phosphate + 437 GDP + 12 tRNA(Val), cytoplasmic + 12 tRNA(Ile), cytoplasmic + 27 tRNA(Leu), cytoplasmic + tRNA(Trp), cytoplasmic + 8 tRNA(Met), cytoplasmic + 2 tRNA(Cys), cytoplasmic + 5 tRNA(His), cytoplasmic + 16 tRNA(Tyr), cytoplasmic + 22 tRNA(Ala), cytoplasmic + 7 tRNA(Asn), cytoplasmic + 7 tRNA(Gln), cytoplasmic + 16 tRNA(Gly), cytoplasmic + 11 tRNA(Lys), cytoplasmic + 15 tRNA(Phe), cytoplasmic + 6 tRNA(Pro), cytoplasmic + 16 tRNA(Ser), cytoplasmic + 11 tRNA(Thr), cytoplasmic + 8 tRNA(Asp), cytoplasmic + KLMA 30035 peptide + 7 s_1583 + 9 s_1591  (cytoplasm)

15071. r_KLMA_30042_peptide_translation
   391 ATP + 782 H2O + 391 GTP + 11 Val-tRNA(Val) + 9 Ile-tRNA(Ile) + 15 Leu-tRNA(Leu) + 2 Trp-tRNA(Trp) + 5 Met-tRNA(Met) + Cys-tRNA(Cys) + 6 His-tRNA(His) + 6 Tyr-tRNA(Tyr) + 14 Ala-tRNA(Ala) + 9 Asn-tRNA(Asn) + 11 Gln-tRNA(Gln) + 18 Gly-tRNA(Gly) + 16 Lys-tRNA(Lys) + 11 Phe-tRNA(Phe) + 10 Pro-tRNA(Pro) + 7 Ser-tRNA(Ser) + 10 Thr-tRNA(Thr) + 13 Asp-tRNA(Asp) + 6 s_0428 + 15 s_0748 → 782 H+ + 391 ADP + 782 phosphate + 391 GDP + 11 tRNA(Val), cytoplasmic + 9 tRNA(Ile), cytoplasmic + 15 tRNA(Leu), cytoplasmic + 2 tRNA(Trp), cytoplasmic + 5 tRNA(Met), cytoplasmic + tRNA(Cys), cytoplasmic + 6 tRNA(His), cytoplasmic + 6 tRNA(Tyr), cytoplasmic + 14 tRNA(Ala), cytoplasmic + 9 tRNA(Asn), cytoplasmic + 11 tRNA(Gln), cytoplasmic + 18 tRNA(Gly), cytoplasmic + 16 tRNA(Lys), cytoplasmic + 11 tRNA(Phe), cytoplasmic + 10 tRNA(Pro), cytoplasmic + 7 tRNA(Ser), cytoplasmic + 10 tRNA(Thr), cytoplasmic + 13 tRNA(Asp), cytoplasmic + KLMA 30042 peptide + 6 s_1583 + 15 s_1591  (cytoplasm)

15072. r_KLMA_30047_peptide_translation
   1043 ATP + 2086 H2O + 1043 GTP + 40 Val-tRNA(Val) + 32 Ile-tRNA(Ile) + 48 Leu-tRNA(Leu) + 6 Trp-tRNA(Trp) + 13 Met-tRNA(Met) + 11 Cys-tRNA(Cys) + 17 His-tRNA(His) + 23 Tyr-tRNA(Tyr) + 36 Ala-tRNA(Ala) + 16 Asn-tRNA(Asn) + 34 Gln-tRNA(Gln) + 30 Gly-tRNA(Gly) + 30 Lys-tRNA(Lys) + 12 Phe-tRNA(Phe) + 15 Pro-tRNA(Pro) + 39 Ser-tRNA(Ser) + 39 Thr-tRNA(Thr) + 27 Asp-tRNA(Asp) + 16 s_0428 + 37 s_0748 → 2086 H+ + 1043 ADP + 2086 phosphate + 1043 GDP + 40 tRNA(Val), cytoplasmic + 32 tRNA(Ile), cytoplasmic + 48 tRNA(Leu), cytoplasmic + 6 tRNA(Trp), cytoplasmic + 13 tRNA(Met), cytoplasmic + 11 tRNA(Cys), cytoplasmic + 17 tRNA(His), cytoplasmic + 23 tRNA(Tyr), cytoplasmic + 36 tRNA(Ala), cytoplasmic + 16 tRNA(Asn), cytoplasmic + 34 tRNA(Gln), cytoplasmic + 30 tRNA(Gly), cytoplasmic + 30 tRNA(Lys), cytoplasmic + 12 tRNA(Phe), cytoplasmic + 15 tRNA(Pro), cytoplasmic + 39 tRNA(Ser), cytoplasmic + 39 tRNA(Thr), cytoplasmic + 27 tRNA(Asp), cytoplasmic + KLMA 30047 peptide + 16 s_1583 + 37 s_1591  (cytoplasm)

15073. r_KLMA_30063_peptide_translation
   821 ATP + 1642 H2O + 821 GTP + 18 Val-tRNA(Val) + 28 Ile-tRNA(Ile) + 55 Leu-tRNA(Leu) + 10 Trp-tRNA(Trp) + 16 Met-tRNA(Met) + 4 Cys-tRNA(Cys) + 8 His-tRNA(His) + 25 Tyr-tRNA(Tyr) + 17 Ala-tRNA(Ala) + 13 Asn-tRNA(Asn) + 15 Gln-tRNA(Gln) + 14 Gly-tRNA(Gly) + 24 Lys-tRNA(Lys) + 32 Phe-tRNA(Phe) + 14 Pro-tRNA(Pro) + 35 Ser-tRNA(Ser) + 24 Thr-tRNA(Thr) + 16 Asp-tRNA(Asp) + 22 s_0428 + 20 s_0748 → 1642 H+ + 821 ADP + 1642 phosphate + 821 GDP + 18 tRNA(Val), cytoplasmic + 28 tRNA(Ile), cytoplasmic + 55 tRNA(Leu), cytoplasmic + 10 tRNA(Trp), cytoplasmic + 16 tRNA(Met), cytoplasmic + 4 tRNA(Cys), cytoplasmic + 8 tRNA(His), cytoplasmic + 25 tRNA(Tyr), cytoplasmic + 17 tRNA(Ala), cytoplasmic + 13 tRNA(Asn), cytoplasmic + 15 tRNA(Gln), cytoplasmic + 14 tRNA(Gly), cytoplasmic + 24 tRNA(Lys), cytoplasmic + 32 tRNA(Phe), cytoplasmic + 14 tRNA(Pro), cytoplasmic + 35 tRNA(Ser), cytoplasmic + 24 tRNA(Thr), cytoplasmic + 16 tRNA(Asp), cytoplasmic + KLMA 30063 peptide + 22 s_1583 + 20 s_1591  (cytoplasm)

15074. r_KLMA_30070_peptide_translation
   403 ATP + 806 H2O + 403 GTP + 9 Val-tRNA(Val) + 16 Ile-tRNA(Ile) + 22 Leu-tRNA(Leu) + 2 Trp-tRNA(Trp) + 2 Met-tRNA(Met) + 4 Cys-tRNA(Cys) + 4 His-tRNA(His) + 7 Tyr-tRNA(Tyr) + 13 Ala-tRNA(Ala) + 7 Asn-tRNA(Asn) + 8 Gln-tRNA(Gln) + 12 Gly-tRNA(Gly) + 14 Lys-tRNA(Lys) + 6 Phe-tRNA(Phe) + 7 Pro-tRNA(Pro) + 15 Ser-tRNA(Ser) + 10 Thr-tRNA(Thr) + 10 Asp-tRNA(Asp) + 13 s_0428 + 20 s_0748 → 806 H+ + 403 ADP + 806 phosphate + 403 GDP + 9 tRNA(Val), cytoplasmic + 16 tRNA(Ile), cytoplasmic + 22 tRNA(Leu), cytoplasmic + 2 tRNA(Trp), cytoplasmic + 2 tRNA(Met), cytoplasmic + 4 tRNA(Cys), cytoplasmic + 4 tRNA(His), cytoplasmic + 7 tRNA(Tyr), cytoplasmic + 13 tRNA(Ala), cytoplasmic + 7 tRNA(Asn), cytoplasmic + 8 tRNA(Gln), cytoplasmic + 12 tRNA(Gly), cytoplasmic + 14 tRNA(Lys), cytoplasmic + 6 tRNA(Phe), cytoplasmic + 7 tRNA(Pro), cytoplasmic + 15 tRNA(Ser), cytoplasmic + 10 tRNA(Thr), cytoplasmic + 10 tRNA(Asp), cytoplasmic + KLMA 30070 peptide + 13 s_1583 + 20 s_1591  (cytoplasm)